One subsystem of AGORA2 Escherichia coli KTE206, a genome-scale metabolic model of Escherichia coli KTE206, version 2.01: 133 reactions and 13 genes.

1. 10-methyl-trans-undec-2-enoyl-ACPNAD+ oxidoreductase (A-specific), EC 1.3.1.9
   10-methyl-trans-undec-2-enoyl-ACP + H+ + NADH → 10-methyl-undecanoyl-ACP + NAD+  (cytosol)
   Genes: A15M_RS15360
   MetaNetX MNXR27722

2. 10-methyl-undecanoyl-ACPmalonyl-[acyl-carrier-protein] C-acyltransferase (decarboxylating), EC 2.3.1.41
   10-methyl-undecanoyl-ACP + H+ + Malonyl-[acyl-carrier protein] → 12-methyl-3-oxo-tridecanoyl-ACP + acyl carrier protein + CO2  (cytosol)
   Genes: A15M_RS16560 and A15M_RS16540
   MetaNetX MNXR47572

3. 12-methyl-3-oxo-tridecanoyl-ACPNADP+ oxidoreductase, EC 1.1.1.100
   12-methyl-3-oxo-tridecanoyl-ACP + H+ + NADPH ⇌ 12-methyl-3-hydroxy-tridecanoyl-ACP + NADP+  (cytosol)
   Genes: A15M_RS16550 or A15M_RS00935
   MetaNetX MNXR27700

4. Fatty-acyl-ACP synthase (n-C14:0ACP), reversed
   acyl carrier protein + CO2 + H2O + Myristoyl-ACP (n-C14:0ACP) + 2 NADP+ → Dodecanoyl-ACP (n-C12:0ACP) + 3 H+ + Malonyl-[acyl-carrier protein] + 2 NADPH  (cytosol)
   MetaNetX MNXR55397

5. 3-oxoacyl-[acyl-carrier-protein] synthase (n-C14:0), EC 2.3.1.41
   Dodecanoyl-ACP (n-C12:0ACP) + H+ + Malonyl-[acyl-carrier protein] → 3-Oxotetradecanoyl-[acyl-carrier protein] + acyl carrier protein + CO2  (cytosol)
   Genes: (A15M_RS16560 and A15M_RS16540) or A15M_RS10415
   MetaNetX MNXR81382

6. 3-oxoacyl-[acyl-carrier-protein] reductase (n-C14:0), EC 1.1.1.100
   3-Oxotetradecanoyl-[acyl-carrier protein] + H+ + NADPH ⇌ (R)-3-Hydroxytetradecanoyl-[acyl-carrier protein] + NADP+  (cytosol)
   Genes: A15M_RS00935 or A15M_RS16550
   MetaNetX MNXR68185

7. 3-hydroxyacyl-[acyl-carrier-protein] dehydratase (n-C14:0), EC 4.2.1.59
   (R)-3-Hydroxytetradecanoyl-[acyl-carrier protein] → H2O + trans-Tetradec-2-enoyl-[acyl-carrier protein]  (cytosol)
   MetaNetX MNXR68170

8. enoyl-[acyl-carrier-protein] reductase (NADH) (n-C14:0), EC 1.3.1.9
   H+ + NADH + trans-Tetradec-2-enoyl-[acyl-carrier protein] → Myristoyl-ACP (n-C14:0ACP) + NAD+  (cytosol)
   Genes: A15M_RS15360
   MetaNetX MNXR68773

9. 3-oxoacyl-[acyl-carrier-protein] synthase (n-C16:0), EC 2.3.1.41
   H+ + Malonyl-[acyl-carrier protein] + Myristoyl-ACP (n-C14:0ACP) → 3-Oxohexadecanoyl-[acyl-carrier protein] + acyl carrier protein + CO2  (cytosol)
   Genes: (A15M_RS16540 and A15M_RS16560) or A15M_RS10415
   MetaNetX MNXR81383

10. 3-oxoacyl-[acyl-carrier-protein] reductase (n-C16:0), EC 1.1.1.100
   3-Oxohexadecanoyl-[acyl-carrier protein] + H+ + NADPH ⇌ R-3-hydroxypalmitoyl-[acyl-carrier protein] + NADP+  (cytosol)
   Genes: A15M_RS16550 or A15M_RS00935
   MetaNetX MNXR68186

11. 3-hydroxyacyl-[acyl-carrier-protein] dehydratase (n-C16:0), EC 4.2.1.59
   R-3-hydroxypalmitoyl-[acyl-carrier protein] → H2O + trans-Hexadec-2-enoyl-[acyl-carrier protein]  (cytosol)
   MetaNetX MNXR68172

12. enoyl-[acyl-carrier-protein] reductase (NADH) (n-C16:0), EC 1.3.1.9
   H+ + NADH + trans-Hexadec-2-enoyl-[acyl-carrier protein] → NAD+ + Palmitoyl-ACP (n-C16:0ACP)  (cytosol)
   Genes: A15M_RS15360
   MetaNetX MNXR74372

13. 3-oxoacyl-[acyl-carrier-protein] synthase (n-C18:0), EC 2.3.1.41
   H+ + Malonyl-[acyl-carrier protein] + Palmitoyl-ACP (n-C16:0ACP) → 3-Oxooctadecanoyl-[acyl-carrier protein] + acyl carrier protein + CO2  (cytosol)
   Genes: A15M_RS16560 and A15M_RS16540
   MetaNetX MNXR79893

14. 3-oxoacyl-[acyl-carrier-protein] reductase (n-C18:0), EC 1.1.1.100
   3-Oxooctadecanoyl-[acyl-carrier protein] + H+ + NADPH ⇌ (R)-3-Hydroxyoctadecanoyl-[acyl-carrier protein] + NADP+  (cytosol)
   Genes: A15M_RS00935 or A15M_RS16550
   MetaNetX MNXR27735

15. 3-hydroxyacyl-[acyl-carrier-protein] dehydratase (n-C18:0), EC 4.2.1.59
   (R)-3-Hydroxyoctadecanoyl-[acyl-carrier protein] → H2O + trans-octadec-2-enoyl-[acyl-carrier protein]  (cytosol)
   MetaNetX MNXR27736

16. enoyl-[acyl-carrier-protein] reductase (NADH) (n-C18:0), EC 1.3.1.9
   H+ + NADH + trans-octadec-2-enoyl-[acyl-carrier protein] → NAD+ + Octadecanoyl-ACP (n-C18:0ACP)  (cytosol)
   Genes: A15M_RS15360
   MetaNetX MNXR27738

17. 3-oxoacyl-[acyl-carrier-protein] synthase (n-C10:0), EC 2.3.1.41
   H+ + Malonyl-[acyl-carrier protein] + Octanoyl-ACP (n-C8:0ACP) → 3-Oxodecanoyl-[acyl-carrier protein] + acyl carrier protein + CO2  (cytosol)
   Genes: (A15M_RS16540 and A15M_RS16560) or A15M_RS10415
   MetaNetX MNXR81380

18. 3-oxoacyl-[acyl-carrier-protein] reductase (n-C10:0), EC 1.1.1.100
   3-Oxodecanoyl-[acyl-carrier protein] + H+ + NADPH ⇌ (R)-3-Hydroxydecanoyl-[acyl-carrier protein] + NADP+  (cytosol)
   Genes: A15M_RS16550 or A15M_RS00935
   MetaNetX MNXR68183

19. 3-hydroxyacyl-[acyl-carrier-protein] dehydratase (n-C10:0), EC 4.2.1.59
   (R)-3-Hydroxydecanoyl-[acyl-carrier protein] → H2O + trans-Dec-2-enoyl-[acyl-carrier protein]  (cytosol)
   MetaNetX MNXR68167

20. enoyl-[acyl-carrier-protein] reductase (NADH) (n-C10:0), EC 1.3.1.9
   H+ + NADH + trans-Dec-2-enoyl-[acyl-carrier protein] → Decanoyl-ACP (n-C10:0ACP) + NAD+  (cytosol)
   Genes: A15M_RS15360
   MetaNetX MNXR68768

21. 3-oxoacyl-[acyl-carrier-protein] synthase (n-C12:0), EC 2.3.1.41
   Decanoyl-ACP (n-C10:0ACP) + H+ + Malonyl-[acyl-carrier protein] → 3-Oxododecanoyl-[acyl-carrier protein] + acyl carrier protein + CO2  (cytosol)
   Genes: (A15M_RS16560 and A15M_RS16540) or A15M_RS10415
   MetaNetX MNXR81381

22. 3-oxoacyl-[acyl-carrier-protein] reductase (n-C12:0), EC 1.1.1.100
   3-Oxododecanoyl-[acyl-carrier protein] + H+ + NADPH ⇌ (R)-3-Hydroxydodecanoyl-[acyl-carrier protein] + NADP+  (cytosol)
   Genes: A15M_RS16550 or A15M_RS00935
   MetaNetX MNXR68184

23. 3-hydroxyacyl-[acyl-carrier-protein] dehydratase (n-C12:0), EC 4.2.1.59
   (R)-3-Hydroxydodecanoyl-[acyl-carrier protein] → H2O + trans-Dodec-2-enoyl-[acyl-carrier protein]  (cytosol)
   MetaNetX MNXR68168

24. enoyl-[acyl-carrier-protein] reductase (NADH) (n-C12:0), EC 1.3.1.9
   H+ + NADH + trans-Dodec-2-enoyl-[acyl-carrier protein] → Dodecanoyl-ACP (n-C12:0ACP) + NAD+  (cytosol)
   Genes: A15M_RS15360
   MetaNetX MNXR68770

25. 10-methyl-dodecanoyl-ACPmalonyl-[acyl-carrier-protein] C-acyltransferase (decarboxylating), EC 2.3.1.41
   10-methyl-dodecanoyl-ACP + H+ + Malonyl-[acyl-carrier protein] → 12-methyl-3-oxo-tetra-decanoyl-ACP + acyl carrier protein + CO2  (cytosol)
   Genes: A15M_RS16540 and A15M_RS16560
   MetaNetX MNXR47558

26. 12-methyl-3-oxo-tetra-decanoyl-ACPNADP+ oxidoreductase, EC 1.1.1.100
   12-methyl-3-oxo-tetra-decanoyl-ACP + H+ + NADPH ⇌ 12-methyl-3-hydroxy-tetra-decanoyl-ACP + NADP+  (cytosol)
   Genes: A15M_RS16550 or A15M_RS00935
   MetaNetX MNXR27650

27. 12-methyl-3-hydroxy-tetra-decanoyl-ACP hydro-lyase, EC 4.2.1.59
   12-methyl-3-hydroxy-tetra-decanoyl-ACP → 12-methyl-trans-tetra-dec-2-enoyl-ACP + H2O  (cytosol)
   MetaNetX MNXR27651

28. 12-methyl-trans-tetra-dec-2-enoyl-ACPNAD+ oxidoreductase (A-specific), EC 1.3.1.9
   12-methyl-trans-tetra-dec-2-enoyl-ACP + H+ + NADH → 12-methyl-tetra-decanoyl-ACP + NAD+  (cytosol)
   Genes: A15M_RS15360
   MetaNetX MNXR27711

29. 12-methyl-tetra-decanoyl-ACPmalonyl-[acyl-carrier-protein] C-acyltransferase (decarboxylating), EC 2.3.1.41
   12-methyl-tetra-decanoyl-ACP + H+ + Malonyl-[acyl-carrier protein] → 14-methyl-3-oxo-hexa-decanoyl-ACP + acyl carrier protein + CO2  (cytosol)
   Genes: A15M_RS16560 and A15M_RS16540
   MetaNetX MNXR47559

30. 14-methyl-3-oxo-hexa-decanoyl-ACPNADP+ oxidoreductase, EC 1.1.1.100
   14-methyl-3-oxo-hexa-decanoyl-ACP + H+ + NADPH ⇌ 14-methyl-3-hydroxy-hexa-decanoyl-ACP + NADP+  (cytosol)
   Genes: A15M_RS16550 or A15M_RS00935
   MetaNetX MNXR27654

31. 14-methyl-3-hydroxy-hexa-decanoyl-ACP hydro-lyase, EC 4.2.1.59
   14-methyl-3-hydroxy-hexa-decanoyl-ACP → 14-methyl-trans-hexa-dec-2-enoyl-ACP + H2O  (cytosol)
   MetaNetX MNXR27655

32. 14-methyl-trans-hexa-dec-2-enoyl-ACPNAD+ oxidoreductase (A-specific), EC 1.3.1.9
   14-methyl-trans-hexa-dec-2-enoyl-ACP + H+ + NADH → 14-methyl-hexa-decanoyl-ACP + NAD+  (cytosol)
   Genes: A15M_RS15360
   MetaNetX MNXR27712

33. 11-methyl-dodecanoyl-ACPmalonyl-[acyl-carrier-protein] C-acyltransferase (decarboxylating), EC 2.3.1.41
   11-methyl-dodecanoyl-ACP + H+ + Malonyl-[acyl-carrier protein] → 13-methyl-3-oxo-tetra-decanoyl-ACP + acyl carrier protein + CO2  (cytosol)
   Genes: A15M_RS16560 and A15M_RS16540
   MetaNetX MNXR47565

34. 13-methyl-3-oxo-tetra-decanoyl-ACPNADP+ oxidoreductase, EC 1.1.1.100
   13-methyl-3-oxo-tetra-decanoyl-ACP + H+ + NADPH ⇌ 13-methyl-3-hydroxy-tetra-decanoyl-ACP + NADP+  (cytosol)
   Genes: A15M_RS16550 or A15M_RS00935
   MetaNetX MNXR27675

35. 13-methyl-3-hydroxy-tetra-decanoyl-ACP hydro-lyase, EC 4.2.1.59
   13-methyl-3-hydroxy-tetra-decanoyl-ACP → 13-methyl-trans-tetra-dec-2-enoyl-ACP + H2O  (cytosol)
   MetaNetX MNXR27676

36. 13-methyl-trans-tetra-dec-2-enoyl-ACPNAD+ oxidoreductase (A-specific), EC 1.3.1.9
   13-methyl-trans-tetra-dec-2-enoyl-ACP + H+ + NADH → 13-methyl-tetra-decanoyl-ACP + NAD+  (cytosol)
   Genes: A15M_RS15360
   MetaNetX MNXR27717

37. 13-methyl-tetra-decanoyl-ACPmalonyl-[acyl-carrier-protein] C-acyltransferase (decarboxylating), EC 2.3.1.41
   13-methyl-tetra-decanoyl-ACP + H+ + Malonyl-[acyl-carrier protein] → 15-methyl-3-oxo-hexa-decanoyl-ACP + acyl carrier protein + CO2  (cytosol)
   Genes: A15M_RS16560 and A15M_RS16540
   MetaNetX MNXR47566

38. 15-methyl-3-oxo-hexa-decanoyl-ACPNADP+ oxidoreductase, EC 1.1.1.100
   15-methyl-3-oxo-hexa-decanoyl-ACP + H+ + NADPH ⇌ 15-methyl-3-hydroxy-hexa-decanoyl-ACP + NADP+  (cytosol)
   Genes: A15M_RS16550 or A15M_RS00935
   MetaNetX MNXR27679

39. 15-methyl-3-hydroxy-hexa-decanoyl-ACP hydro-lyase, EC 4.2.1.59
   15-methyl-3-hydroxy-hexa-decanoyl-ACP → 15-methyl-trans-hexa-dec-2-enoyl-ACP + H2O  (cytosol)
   MetaNetX MNXR27680

40. 15-methyl-trans-hexa-dec-2-enoyl-ACPNAD+ oxidoreductase (A-specific), EC 1.3.1.9
   15-methyl-trans-hexa-dec-2-enoyl-ACP + H+ + NADH → 15-methyl-hexa-decanoyl-ACP + NAD+  (cytosol)
   Genes: A15M_RS15360
   MetaNetX MNXR27718

41. 12-methyl-tridecanoyl-ACPmalonyl-[acyl-carrier-protein] C-acyltransferase (decarboxylating), EC 2.3.1.41
   12-methyl-tridecanoyl-ACP + H+ + Malonyl-[acyl-carrier protein] → 14-methyl-3-oxo-pentadecanoyl-ACP + acyl carrier protein + CO2  (cytosol)
   Genes: A15M_RS16540 and A15M_RS16560
   MetaNetX MNXR47573

42. 14-methyl-3-oxo-pentadecanoyl-ACPNADP+ oxidoreductase, EC 1.1.1.100
   14-methyl-3-oxo-pentadecanoyl-ACP + H+ + NADPH ⇌ 14-methyl-3-hydroxy-pentadecanoyl-ACP + NADP+  (cytosol)
   Genes: A15M_RS16550 or A15M_RS00935
   MetaNetX MNXR27704

43. 2-methylpropionyl-ACPmalonyl-[acyl-carrier-protein] C-acyltransferase (decarboxylating), EC 2.3.1.41
   2-methylpropionyl-ACP,isobutyryl-ACP + H+ + Malonyl-[acyl-carrier protein] → 4-methyl-3-oxo-pentanoyl-ACP + acyl carrier protein + CO2  (cytosol)
   Genes: A15M_RS16540 and A15M_RS16560
   MetaNetX MNXR47568

44. 4-methyl-3-oxo-pentanoyl-ACPNADP+ oxidoreductase, EC 1.1.1.100
   4-methyl-3-oxo-pentanoyl-ACP + H+ + NADPH ⇌ 4-methyl-3-hydroxy-pentanoyl-ACP + NADP+  (cytosol)
   Genes: A15M_RS00935 or A15M_RS16550
   MetaNetX MNXR27684

45. 3-methylbutanoyl-ACPmalonyl-[acyl-carrier-protein] C-acyltransferase (decarboxylating), EC 2.3.1.41
   3-methylbutanoyl-ACP,isovaleryl-ACP + H+ + Malonyl-[acyl-carrier protein] → 5-methyl-3-oxo-hexanoyl-ACP + acyl carrier protein + CO2  (cytosol)
   Genes: A15M_RS16560 and A15M_RS16540
   MetaNetX MNXR47561

46. 5-methyl-3-oxo-hexanoyl-ACPNADP+ oxidoreductase, EC 1.1.1.100
   5-methyl-3-oxo-hexanoyl-ACP + H+ + NADPH ⇌ 5-methyl-3-hydroxy-hexanoyl-ACP + NADP+  (cytosol)
   Genes: A15M_RS16550 or A15M_RS00935
   MetaNetX MNXR27659

47. 5-methyl-3-hydroxy-hexanoyl-ACP hydro-lyase, EC 4.2.1.59
   5-methyl-3-hydroxy-hexanoyl-ACP → 5-methyl-trans-hex-2-enoyl-ACP + H2O  (cytosol)
   MetaNetX MNXR27660

48. 5-methyl-trans-hex-2-enoyl-ACPNAD+ oxidoreductase (A-specific), EC 1.3.1.9
   5-methyl-trans-hex-2-enoyl-ACP + H+ + NADH → 5-methyl-hexanoyl-ACP + NAD+  (cytosol)
   Genes: A15M_RS15360
   MetaNetX MNXR27713

49. 5-methyl-hexanoyl-ACPmalonyl-[acyl-carrier-protein] C-acyltransferase (decarboxylating), EC 2.3.1.41
   5-methyl-hexanoyl-ACP + H+ + Malonyl-[acyl-carrier protein] → 7-methyl-3-oxo-octanoyl-ACP + acyl carrier protein + CO2  (cytosol)
   Genes: A15M_RS16540 and A15M_RS16560
   MetaNetX MNXR47562

50. 7-methyl-3-oxo-octanoyl-ACPNADP+ oxidoreductase, EC 1.1.1.100
   7-methyl-3-oxo-octanoyl-ACP + H+ + NADPH ⇌ 7-methyl-3-hydroxy-octanoyl-ACP + NADP+  (cytosol)
   Genes: A15M_RS16550 or A15M_RS00935
   MetaNetX MNXR27663

51. 7-methyl-3-hydroxy-octanoyl-ACP hydro-lyase, EC 4.2.1.59
   7-methyl-3-hydroxy-octanoyl-ACP → 7-methyl-trans-oct-2-enoyl-ACP + H2O  (cytosol)
   MetaNetX MNXR27664

52. 7-methyl-trans-oct-2-enoyl-ACPNAD+ oxidoreductase (A-specific), EC 1.3.1.9
   7-methyl-trans-oct-2-enoyl-ACP + H+ + NADH → 7-methyl-octanoyl-ACP + NAD+  (cytosol)
   Genes: A15M_RS15360
   MetaNetX MNXR27714

53. 7-methyl-octanoyl-ACPmalonyl-[acyl-carrier-protein] C-acyltransferase (decarboxylating), EC 2.3.1.41
   7-methyl-octanoyl-ACP + H+ + Malonyl-[acyl-carrier protein] → 9-methyl-3-oxo-decanoyl-ACP + acyl carrier protein + CO2  (cytosol)
   Genes: A15M_RS16540 and A15M_RS16560
   MetaNetX MNXR47563

54. 9-methyl-3-oxo-decanoyl-ACPNADP+ oxidoreductase, EC 1.1.1.100
   9-methyl-3-oxo-decanoyl-ACP + H+ + NADPH ⇌ 9-methyl-3-hydroxy-decanoyl-ACP + NADP+  (cytosol)
   Genes: A15M_RS16550 or A15M_RS00935
   MetaNetX MNXR27667

55. 9-methyl-3-hydroxy-decanoyl-ACP hydro-lyase, EC 4.2.1.59
   9-methyl-3-hydroxy-decanoyl-ACP → 9-methyl-trans-dec-2-enoyl-ACP + H2O  (cytosol)
   MetaNetX MNXR27668

56. 9-methyl-trans-dec-2-enoyl-ACPNAD+ oxidoreductase (A-specific), EC 1.3.1.9
   9-methyl-trans-dec-2-enoyl-ACP + H+ + NADH → 9-methyl-decanoyl-ACP + NAD+  (cytosol)
   Genes: A15M_RS15360
   MetaNetX MNXR27715

57. 9-methyl-decanoyl-ACPmalonyl-[acyl-carrier-protein] C-acyltransferase (decarboxylating), EC 2.3.1.41
   9-methyl-decanoyl-ACP + H+ + Malonyl-[acyl-carrier protein] → 11-methyl-3-oxo-dodecanoyl-ACP + acyl carrier protein + CO2  (cytosol)
   Genes: A15M_RS16560 and A15M_RS16540
   MetaNetX MNXR47564

58. 11-methyl-3-oxo-dodecanoyl-ACPNADP+ oxidoreductase, EC 1.1.1.100
   11-methyl-3-oxo-dodecanoyl-ACP + H+ + NADPH ⇌ 11-methyl-3-hydroxy-dodecanoyl-ACP + NADP+  (cytosol)
   Genes: A15M_RS16550 or A15M_RS00935
   MetaNetX MNXR27671

59. 11-methyl-3-hydroxy-dodecanoyl-ACP hydro-lyase, EC 4.2.1.59
   11-methyl-3-hydroxy-dodecanoyl-ACP → 11-methyl-trans-dodec-2-enoyl-ACP + H2O  (cytosol)
   MetaNetX MNXR27672

60. 11-methyl-trans-dodec-2-enoyl-ACPNAD+ oxidoreductase (A-specific), EC 1.3.1.9
   11-methyl-trans-dodec-2-enoyl-ACP + H+ + NADH → 11-methyl-dodecanoyl-ACP + NAD+  (cytosol)
   Genes: A15M_RS15360
   MetaNetX MNXR27716

61. 4-methyl-3-oxo-hexanoyl-ACPmalonyl-[acyl-carrier-protein] C-acyltransferase (decarboxylating), EC 2.3.1.41
   2-methylbutanoyl-ACP,2-methylbutyryl-ACP + H+ + Malonyl-[acyl-carrier protein] → 4-methyl-3-oxo-hexanoyl-ACP + acyl carrier protein + CO2  (cytosol)
   Genes: A15M_RS16560 and A15M_RS16540
   MetaNetX MNXR47554

62. 4-methyl-3-oxo-hexanoyl-ACPNADP+ oxidoreductase, EC 1.1.1.100
   4-methyl-3-oxo-hexanoyl-ACP + H+ + NADPH ⇌ 4-methyl-3-hydroxy-hexanoyl-ACP + NADP+  (cytosol)
   Genes: A15M_RS00935 or A15M_RS16550
   MetaNetX MNXR27634

63. 4-methyl-3-hydroxy-hexanoyl-ACP hydro-lyase, EC 4.2.1.59
   4-methyl-3-hydroxy-hexanoyl-ACP → 4-methyl-trans-hex-2-enoyl-ACP + H2O  (cytosol)
   MetaNetX MNXR27635

64. 4-methyl-trans-hex-2-enoyl-ACPNAD+ oxidoreductase (A-specific), EC 1.3.1.9
   4-methyl-trans-hex-2-enoyl-ACP + H+ + NADH → 4-methyl-hexanoyl-ACP + NAD+  (cytosol)
   Genes: A15M_RS15360
   MetaNetX MNXR27707

65. 4-methyl-hexanoyl-ACPmalonyl-[acyl-carrier-protein] C-acyltransferase (decarboxylating), EC 2.3.1.41
   4-methyl-hexanoyl-ACP + H+ + Malonyl-[acyl-carrier protein] → 6-methyl-3-oxo-octanoyl-ACP + acyl carrier protein + CO2  (cytosol)
   Genes: A15M_RS16560 and A15M_RS16540
   MetaNetX MNXR47555

66. 6-methyl-3-oxo-octanoyl-ACPNADP+ oxidoreductase, EC 1.1.1.100
   6-methyl-3-oxo-octanoyl-ACP + H+ + NADPH ⇌ 6-methyl-3-hydroxy-octanoyl-ACP + NADP+  (cytosol)
   Genes: A15M_RS00935 or A15M_RS16550
   MetaNetX MNXR27638

67. 6-methyl-3-hydroxy-octanoyl-ACP hydro-lyase, EC 4.2.1.59
   6-methyl-3-hydroxy-octanoyl-ACP → 6-methyl-trans-oct-2-enoyl-ACP + H2O  (cytosol)
   MetaNetX MNXR27639

68. 6-methyl-trans-oct-2-enoyl-ACPNAD+ oxidoreductase (A-specific), EC 1.3.1.9
   6-methyl-trans-oct-2-enoyl-ACP + H+ + NADH → 6-methyl-octanoyl-ACP + NAD+  (cytosol)
   Genes: A15M_RS15360
   MetaNetX MNXR27708

69. 6-methyl-octanoyl-ACPmalonyl-[acyl-carrier-protein] C-acyltransferase (decarboxylating), EC 2.3.1.41
   6-methyl-octanoyl-ACP + H+ + Malonyl-[acyl-carrier protein] → 8-methyl-3-oxo-decanoyl-ACP + acyl carrier protein + CO2  (cytosol)
   Genes: A15M_RS16560 and A15M_RS16540
   MetaNetX MNXR47556

70. 8-methyl-3-oxo-decanoyl-ACPNADP+ oxidoreductase, EC 1.1.1.100
   8-methyl-3-oxo-decanoyl-ACP + H+ + NADPH ⇌ 8-methyl-3-hydroxy-decanoyl-ACP + NADP+  (cytosol)
   Genes: A15M_RS16550 or A15M_RS00935
   MetaNetX MNXR27642

71. 8-methyl-3-hydroxy-decanoyl-ACP hydro-lyase, EC 4.2.1.59
   8-methyl-3-hydroxy-decanoyl-ACP → 8-methyl-trans-dec-2-enoyl-ACP + H2O  (cytosol)
   MetaNetX MNXR27643

72. 8-methyl-trans-dec-2-enoyl-ACPNAD+ oxidoreductase (A-specific), EC 1.3.1.9
   8-methyl-trans-dec-2-enoyl-ACP + H+ + NADH → 8-methyl-decanoyl-ACP + NAD+  (cytosol)
   Genes: A15M_RS15360
   MetaNetX MNXR27709

73. 8-methyl-decanoyl-ACPmalonyl-[acyl-carrier-protein] C-acyltransferase (decarboxylating), EC 2.3.1.41
   8-methyl-decanoyl-ACP + H+ + Malonyl-[acyl-carrier protein] → 10-methyl-3-oxo-dodecanoyl-ACP + acyl carrier protein + CO2  (cytosol)
   Genes: A15M_RS16560 and A15M_RS16540
   MetaNetX MNXR47557

74. 10-methyl-3-oxo-dodecanoyl-ACPNADP+ oxidoreductase, EC 1.1.1.100
   10-methyl-3-oxo-dodecanoyl-ACP + H+ + NADPH ⇌ 10-methyl-3-hydroxy-dodecanoyl-ACP + NADP+  (cytosol)
   Genes: A15M_RS00935 or A15M_RS16550
   MetaNetX MNXR27646

75. 10-methyl-3-hydroxy-dodecanoyl-ACP hydro-lyase, EC 4.2.1.59
   10-methyl-3-hydroxy-dodecanoyl-ACP → 10-methyl-trans-dodec-2-enoyl-ACP + H2O  (cytosol)
   MetaNetX MNXR27647

76. 10-methyl-trans-dodec-2-enoyl-ACPNAD+ oxidoreductase (A-specific), EC 1.3.1.9
   10-methyl-trans-dodec-2-enoyl-ACP + H+ + NADH → 10-methyl-dodecanoyl-ACP + NAD+  (cytosol)
   Genes: A15M_RS15360
   MetaNetX MNXR27710

77. 4-methyl-pentanoyl-ACPmalonyl-[acyl-carrier-protein] C-acyltransferase (decarboxylating), EC 2.3.1.41
   4-methyl-pentanoyl-ACP + H+ + Malonyl-[acyl-carrier protein] → 6-methyl-3-oxo-heptanoyl-ACP + acyl carrier protein + CO2  (cytosol)
   Genes: A15M_RS16560 and A15M_RS16540
   MetaNetX MNXR47569

78. 6-methyl-3-oxo-heptanoyl-ACPNADP+ oxidoreductase, EC 1.1.1.100
   6-methyl-3-oxo-heptanoyl-ACP + H+ + NADPH ⇌ 6-methyl-3-hydroxy-heptanoyl-ACP + NADP+  (cytosol)
   Genes: A15M_RS16550 or A15M_RS00935
   MetaNetX MNXR27688

79. 3-oxoacyl-[acyl-carrier-protein] synthase (n-C6:0), EC 2.3.1.41
   Butyryl-ACP (n-C4:0ACP) + H+ + Malonyl-[acyl-carrier protein] → 3-Oxohexanoyl-[acyl-carrier protein] + acyl carrier protein + CO2  (cytosol)
   Genes: (A15M_RS16560 and A15M_RS16540) or A15M_RS10415
   MetaNetX MNXR81385

80. 3-oxoacyl-[acyl-carrier-protein] reductase (n-C6:0), EC 1.1.1.100
   3-Oxohexanoyl-[acyl-carrier protein] + H+ + NADPH ⇌ (R)-3-Hydroxyhexanoyl-[acyl-carrier protein] + NADP+  (cytosol)
   Genes: A15M_RS00935 or A15M_RS16550
   MetaNetX MNXR68190

81. 3-hydroxyacyl-[acyl-carrier-protein] dehydratase (n-C6:0), EC 4.2.1.59
   (R)-3-Hydroxyhexanoyl-[acyl-carrier protein] → H2O + trans-Hex-2-enoyl-[acyl-carrier protein]  (cytosol)
   MetaNetX MNXR68177

82. enoyl-[acyl-carrier-protein] reductase (NADH) (n-C6:0), EC 1.3.1.9
   H+ + NADH + trans-Hex-2-enoyl-[acyl-carrier protein] → Hexanoyl-ACP (n-C6:0ACP) + NAD+  (cytosol)
   Genes: A15M_RS15360
   MetaNetX MNXR68780

83. 3-oxoacyl-[acyl-carrier-protein] synthase (n-C8:0), EC 2.3.1.41
   H+ + Hexanoyl-ACP (n-C6:0ACP) + Malonyl-[acyl-carrier protein] → 3-Oxooctanoyl-[acyl-carrier protein] + acyl carrier protein + CO2  (cytosol)
   Genes: (A15M_RS16540 and A15M_RS16560) or A15M_RS10415
   MetaNetX MNXR81386

84. 3-oxoacyl-[acyl-carrier-protein] reductase (n-C8:0), EC 1.1.1.100
   3-Oxooctanoyl-[acyl-carrier protein] + H+ + NADPH ⇌ (R)-3-Hydroxyoctanoyl-[acyl-carrier protein] + NADP+  (cytosol)
   Genes: A15M_RS00935 or A15M_RS16550
   MetaNetX MNXR68191

85. 3-hydroxyacyl-[acyl-carrier-protein] dehydratase (n-C8:0), EC 4.2.1.59
   (R)-3-Hydroxyoctanoyl-[acyl-carrier protein] → H2O + trans-Oct-2-enoyl-[acyl-carrier protein]  (cytosol)
   MetaNetX MNXR68178

86. enoyl-[acyl-carrier-protein] reductase (NADH) (n-C8:0), EC 1.3.1.9
   H+ + NADH + trans-Oct-2-enoyl-[acyl-carrier protein] → NAD+ + Octanoyl-ACP (n-C8:0ACP)  (cytosol)
   Genes: A15M_RS15360
   MetaNetX MNXR68782

87. 6-methyl-heptanoyl-ACPmalonyl-[acyl-carrier-protein] C-acyltransferase (decarboxylating), EC 2.3.1.41
   6-methyl-heptanoyl-ACP + H+ + Malonyl-[acyl-carrier protein] → 8-methyl-3-oxo-nonanoyl-ACP + acyl carrier protein + CO2  (cytosol)
   Genes: A15M_RS16540 and A15M_RS16560
   MetaNetX MNXR47570

88. 8-methyl-3-oxo-nonanoyl-ACPNADP+ oxidoreductase, EC 1.1.1.100
   8-methyl-3-oxo-nonanoyl-ACP + H+ + NADPH ⇌ 8-methyl-3-hydroxy-nonanoyl-ACP + NADP+  (cytosol)
   Genes: A15M_RS00935 or A15M_RS16550
   MetaNetX MNXR27692

89. 8-methyl-nonanoyl-ACPmalonyl-[acyl-carrier-protein] C-acyltransferase (decarboxylating), EC 2.3.1.41
   8-methyl-nonanoyl-ACP + H+ + Malonyl-[acyl-carrier protein] → 10-methyl-3-oxo-undecanoyl-ACP + acyl carrier protein + CO2  (cytosol)
   Genes: A15M_RS16560 and A15M_RS16540
   MetaNetX MNXR47571

90. 10-methyl-3-oxo-undecanoyl-ACPNADP+ oxidoreductase, EC 1.1.1.100
   10-methyl-3-oxo-undecanoyl-ACP + H+ + NADPH ⇌ 10-methyl-3-hydroxy-undecanoyl-ACP + NADP+  (cytosol)
   Genes: A15M_RS00935 or A15M_RS16550
   MetaNetX MNXR27696

91. beta-ketoacyl-ACP synthase, EC 2.3.1.41
   Acetyl-ACP + H+ + Malonyl-[acyl-carrier protein] → acyl carrier protein + Acetoacetyl-ACP + CO2  (cytosol)
   Genes: (A15M_RS16560 and A15M_RS16540) or A15M_RS10415
   MetaNetX MNXR83172

92. 3-oxoacyl-[acyl-carrier-protein] reductase (n-C4:0), EC 1.1.1.100
   Acetoacetyl-ACP + H+ + NADPH ⇌ (3R)-3-Hydroxyacyl-[acyl-carrier protein] + NADP+  (cytosol)
   Genes: A15M_RS00935 or A15M_RS16550
   MetaNetX MNXR74285

93. 3-hydroxyacyl-[acyl-carrier-protein] dehydratase (n-C4:0), EC 4.2.1.59
   (3R)-3-Hydroxyacyl-[acyl-carrier protein] → But-2-enoyl-[acyl-carrier protein] + H2O  (cytosol)
   MetaNetX MNXR71008

94. enoyl-[acyl-carrier-protein] reductase (NADH) (n-C4:0), EC 1.3.1.9
   But-2-enoyl-[acyl-carrier protein] + H+ + NADH → Butyryl-ACP (n-C4:0ACP) + NAD+  (cytosol)
   Genes: A15M_RS15360

95. 12-methyl-trans-tridec-2-enoyl-ACPNAD+ oxidoreductase (A-specific), EC 1.3.1.9
   12-methyl-trans-tridec-2-enoyl-ACP + H+ + NADH → 12-methyl-tridecanoyl-ACP + NAD+  (cytosol)
   Genes: A15M_RS15360
   MetaNetX MNXR27723

96. 14-methyl-trans-pentadec-2-enoyl-ACPNAD+ oxidoreductase (A-specific), EC 1.3.1.9
   14-methyl-trans-pentadec-2-enoyl-ACP + H+ + NADH → 14-methyl-pentadecanoyl-ACP + NAD+  (cytosol)
   Genes: A15M_RS15360
   MetaNetX MNXR27724

97. 4-methyl-trans-pent-2-enoyl-ACPNAD+ oxidoreductase (A-specific), EC 1.3.1.9
   4-methyl-trans-pent-2-enoyl-ACP + H+ + NADH → 4-methyl-pentanoyl-ACP + NAD+  (cytosol)
   Genes: A15M_RS15360
   MetaNetX MNXR27719

98. 6-methyl-trans-hept-2-enoyl-ACPNAD+ oxidoreductase (A-specific), EC 1.3.1.9
   6-methyl-trans-hept-2-enoyl-ACP + H+ + NADH → 6-methyl-heptanoyl-ACP + NAD+  (cytosol)
   Genes: A15M_RS15360
   MetaNetX MNXR27720

99. 8-methyl-trans-non-2-enoyl-ACPNAD+ oxidoreductase (A-specific), EC 1.3.1.9
   8-methyl-trans-non-2-enoyl-ACP + H+ + NADH → 8-methyl-nonanoyl-ACP + NAD+  (cytosol)
   Genes: A15M_RS15360
   MetaNetX MNXR27721

100. 3-hydroxyacyl-CoA dehydratase (3-hydroxyisobutyryl-CoA), EC 4.2.1.17
   2-Methylprop-2-enoyl-CoA + H2O → (S)-3-Hydroxyisobutyryl-CoA  (cytosol)
   Genes: A15M_RS02830 or A15M_RS10330
   MetaNetX MNXR32870

101. 3-hydroxyacyl-CoA ((R)-3-hydroxybutanoyl-CoA), EC 4.2.1.55
   (R)-3-hydroxybutanoyl-CoA(4-) ⇌ crotonoyl-CoA(4-) + H2O  (cytosol)
   Genes: A15M_RS00945
   MetaNetX MNXR154

102. 3-hydroxyacyl-CoA dehydratase (3-hydroxybutanoyl-CoA), EC 4.2.1.17
   (S)-3-hydroxybutanoyl-CoA(4-) ⇌ crotonoyl-CoA(4-) + H2O  (cytosol)
   Genes: A15M_RS02830 or A15M_RS10330
   MetaNetX MNXR1863

103. 2-Methylprop-2-enoyl-CoA (2-Methylbut-2-enoyl-CoA), EC 4.2.1.17
   2-methylcrotonoyl-CoA(4-) + H2O ⇌ (2S,3S)-3-hydroxy-2-methylbutanoyl-CoA(4-)  (cytosol)
   Genes: A15M_RS02830 or A15M_RS10330
   MetaNetX MNXR1873

104. 3-hydroxyacyl-CoA dehydrogenase (2-Methylacetoacetyl-CoA), EC 1.1.1.35
   (2S,3S)-3-hydroxy-2-methylbutanoyl-CoA(4-) + NAD+ ⇌ 2-methylacetoacetyl-CoA(4-) + H+ + NADH  (cytosol)
   Genes: ((A15M_RS02830 or A15M_RS10330) and unknown gene) or (A15M_RS02830 or A15M_RS10330)
   MetaNetX MNXR2909

105. Fatty-Acid- Coenzyme A Ligase (Tetradecanoate), EC 6.2.1.3
   ATP + CoA + tetradecanoate (n-C14:0) → AMP + Diphosphate + Tetradecanoyl-CoA (n-C14:0CoA)  (cytosol)
   Genes: WP_001295492.1 or A15M_RS13300

106. C160 Fatty Acid Activation, EC 6.2.1.3
   ATP + CoA + Hexadecanoate (n-C16:0) → AMP + Palmitoyl-CoA (n-C16:0CoA) + Diphosphate  (cytosol)
   Genes: WP_001295492.1 or A15M_RS13300

107. Fatty-Acid- Coenzyme A Ligase (Hexadecenoate)
   ATP + CoA + Hexadecenoate (n-C16:1) ⇌ AMP + Hexadecenoyl-CoA (n-C16:1CoA) + Diphosphate  (cytosol)
   Genes: A15M_RS13300 or WP_001295492.1
   MetaNetX MNXR99156

108. C180 Fatty Acid Activation, EC 6.2.1.3
   ATP + CoA + octadecanoate (n-C18:0) → AMP + Diphosphate + Stearoyl-CoA (n-C18:0CoA)  (cytosol)
   Genes: A15M_RS13300 or WP_001295492.1

109. C181 Fatty Acid Activation, EC 6.2.1.3
   ATP + CoA + octadecenoate (n-C18:1) → AMP + Octadecenoyl-CoA (n-C18:1CoA) + Diphosphate  (cytosol)
   Genes: WP_001295492.1 or A15M_RS13300

110. fatty-acid--CoA ligase (ANTEISO15), EC 6.2.1.3
   ATP + CoA + Fatty acid (Anteiso-C15:0) ⇌ fa4coa,Anteiso-C15:0 CoA Anteisopentadecanoyl-CoA + AMP + Diphosphate  (cytosol)
   Genes: WP_001295492.1 or A15M_RS13300
   MetaNetX MNXR27602

111. fatty-acid--CoA ligase (ANTEISO17), EC 6.2.1.3
   ATP + CoA + Fatty acid (Anteiso-C17:0) ⇌ fa12coa,Anteiso-C17:0 CoA Anteisoheptadecanoyl-CoA + AMP + Diphosphate  (cytosol)
   Genes: A15M_RS13300 or WP_001295492.1
   MetaNetX MNXR27605

112. fatty-acid--CoA ligase (ISO14), EC 6.2.1.3
   ATP + CoA + Fatty acid (Iso-C14:0) ⇌ AMP + fa1coa,Iso-C14:0 CoA Isotetradecanoyl-CoA + Diphosphate  (cytosol)
   Genes: WP_001295492.1 or A15M_RS13300
   MetaNetX MNXR27601

113. fatty-acid--CoA ligase (ISO15), EC 6.2.1.3
   ATP + CoA + Fatty acid (Iso-C15:0) ⇌ AMP + fa3coa,Iso-C15:0 CoA Isopentadecanoyl-CoA + Diphosphate  (cytosol)
   Genes: A15M_RS13300 or WP_001295492.1
   MetaNetX MNXR27603

114. fatty-acid--CoA ligase (ISO16), EC 6.2.1.3
   ATP + CoA + Fatty acid (iso-C16:0) ⇌ AMP + fa6coa,Iso-C16:0 CoA Isohexadecanoyl-CoA + Diphosphate  (cytosol)
   Genes: WP_001295492.1 or A15M_RS13300
   MetaNetX MNXR27604

115. fatty-acid--CoA ligase (ISO17), EC 6.2.1.3
   ATP + CoA + Fatty acid (Iso-C17:0) ⇌ AMP + fa11coa, Iso-C17:0 CoA Isoheptadecanoyl-CoA + Diphosphate  (cytosol)
   Genes: A15M_RS13300 or WP_001295492.1
   MetaNetX MNXR27606

116. 3-hydroxyacyl-CoA dehydrogenase (acetoacetyl-CoA), EC 1.1.1.35
   Acetoacetyl-CoA + H+ + NADH ⇌ (S)-3-hydroxybutanoyl-CoA(4-) + NAD+  (cytosol)
   Genes: ((A15M_RS02830 or A15M_RS10330) and unknown gene) or (A15M_RS10330 or A15M_RS02830)
   MetaNetX MNXR2899

117. 3-hydroxyacyl-CoA dehydrogenase (3-oxohexanoyl-CoA), EC 1.1.1.35
   3-Oxohexanoyl-CoA + H+ + NADH ⇌ (S)-3-Hydroxyhexanoyl-CoA + NAD+  (cytosol)
   Genes: ((A15M_RS02830 or A15M_RS10330) and unknown gene) or (A15M_RS02830 or A15M_RS10330)
   MetaNetX MNXR2901

118. 3-hydroxyacyl-CoA dehydrogenase (3-oxooctanoyl-CoA), EC 1.1.1.35
   3-Oxooctanoyl-CoA + H+ + NADH ⇌ (S)-3-Hydroxyoctanoyl-CoA + NAD+  (cytosol)
   Genes: ((A15M_RS02830 or A15M_RS10330) and unknown gene) or (A15M_RS02830 or A15M_RS10330)
   MetaNetX MNXR2902

119. 3-hydroxyacyl-CoA dehydratase (3-hydroxyoctanoyl-CoA), EC 4.2.1.17
   (S)-3-Hydroxyoctanoyl-CoA ⇌ H2O + trans-Oct-2-enoyl-CoA  (cytosol)
   Genes: A15M_RS10330 or A15M_RS02830
   MetaNetX MNXR1867

120. 3-hydroxyacyl-CoA dehydrogenase (3-oxodecanoyl-CoA), EC 1.1.1.35
   3-Oxodecanoyl-CoA + H+ + NADH ⇌ (S)-3-Hydroxydecanoyl-CoA + NAD+  (cytosol)
   Genes: (unknown gene and (A15M_RS10330 or A15M_RS02830)) or (A15M_RS02830 or A15M_RS10330)
   MetaNetX MNXR2903

121. 3-hydroxyacyl-CoA dehydratase (3-hydroxydecanoyl-CoA), EC 4.2.1.17
   (S)-3-Hydroxydecanoyl-CoA ⇌ trans-Dec-2-enoyl-CoA + H2O  (cytosol)
   Genes: A15M_RS10330 or A15M_RS02830
   MetaNetX MNXR1868

122. 3-hydroxyacyl-CoA dehydrogenase (3-oxododecanoyl-CoA), EC 1.1.1.35
   3-Oxododecanoyl-CoA + H+ + NADH ⇌ (S)-3-Hydroxydodecanoyl-CoA + NAD+  (cytosol)
   Genes: ((A15M_RS10330 or A15M_RS02830) and unknown gene) or (A15M_RS02830 or A15M_RS10330)
   MetaNetX MNXR2904

123. 3-hydroxyacyl-CoA dehydratase (3-hydroxydodecanoyl-CoA), EC 4.2.1.17
   (S)-3-Hydroxydodecanoyl-CoA ⇌ trans-Dodec-2-enoyl-CoA + H2O  (cytosol)
   Genes: A15M_RS02830 or A15M_RS10330
   MetaNetX MNXR1869

124. 3-hydroxyacyl-CoA dehydrogenase (3-oxotetradecanoyl-CoA), EC 1.1.1.35
   3-Oxotetradecanoyl-CoA + H+ + NADH ⇌ (S)-3-Hydroxytetradecanoyl-CoA + NAD+  (cytosol)
   Genes: (unknown gene and (A15M_RS10330 or A15M_RS02830)) or (A15M_RS10330 or A15M_RS02830)
   MetaNetX MNXR2905

125. 3-hydroxyacyl-CoA dehydratase (3-hydroxytetradecanoyl-CoA), EC 4.2.1.17
   (S)-3-Hydroxytetradecanoyl-CoA ⇌ H2O + trans-Tetradec-2-enoyl-CoA  (cytosol)
   Genes: A15M_RS10330 or A15M_RS02830
   MetaNetX MNXR1870

126. 3-hydroxyacyl-CoA dehydrogenase (3-oxohexadecanoyl-CoA), EC 1.1.1.35
   3-oxopalmitoyl-CoA(4-) + H+ + NADH ⇌ (S)-3-Hydroxyhexadecanoyl-CoA + NAD+  (cytosol)
   Genes: (unknown gene and (A15M_RS10330 or A15M_RS02830)) or (A15M_RS10330 or A15M_RS02830)
   MetaNetX MNXR2906

127. 3-hydroxyacyl-CoA dehydratase (3-hydroxyhexadecanoyl-CoA), EC 4.2.1.17
   (S)-3-Hydroxyhexadecanoyl-CoA ⇌ H2O + trans-Hexadec-2-enoyl-CoA  (cytosol)
   Genes: A15M_RS10330 or A15M_RS02830
   MetaNetX MNXR1871

128. 3-hydroxyadipyl-CoA dehydrogenase (NADH), EC 1.1.1.35
   (3S)-3-Hydroxyadipyl-CoA + NAD+ → H+ + NADH + 3-Oxoadipyl-CoA  (cytosol)
   Genes: ((A15M_RS02830 or A15M_RS10330) and unknown gene) or (A15M_RS02830 or A15M_RS10330)
   MetaNetX MNXR60328

129. Palmitoyl Coenzyme A Hydrolase
   docosanoylcoa + H2O ⇌ CoA + Behenic acid + H+  (cytosol)
   Genes: A15M_RS19745 or A15M_RS11240
   MetaNetX MNXR103463

130. Palmitoyl Coenzyme A Hydrolase, EC 3.1.2.2
   H2O + tetracosanoyl-CoA (n-C24:0CoA) ⇌ CoA + H+ + lignocerate  (cytosol)
   Genes: A15M_RS19745 or A15M_RS11240

131. RE3237
   H2O + nervonyl coenzyme A ⇌ CoA + H+ + nervonate  (cytosol)
   Genes: A15M_RS11240 or A15M_RS19745
   MetaNetX MNXR103843

132. RE3238
   11-cis-eicosenoyl-CoA + H2O ⇌ Eicosenoic acid + CoA + H+  (cytosol)
   Genes: A15M_RS19745 or A15M_RS11240
   MetaNetX MNXR103844

133. RE3239
   cis-13-docosenoyl-CoA + H2O ⇌ CoA + docosenoic acid (C22:1) + H+  (cytosol)
   Genes: A15M_RS11240 or A15M_RS19745
   MetaNetX MNXR103845

Genes: A15M_RS16550, A15M_RS00935, A15M_RS16540, A15M_RS16560, A15M_RS10415, A15M_RS15360, A15M_RS02830, A15M_RS10330, A15M_RS00945, WP_001295492.1, A15M_RS13300, A15M_RS19745, A15M_RS11240

Subsystem: Fatty acid synthesis